Pathway: Pentose and glucuronate interconversions - Burkholderia cenocepacia DWS 37E-2
KEGG pathway bcew00040
Organism: Burkholderia cenocepacia DWS 37E-2 (Prokaryotes > Bacteria > Betaproteobacteria > Burkholderia)
The steps and any description are KEGG's general ones. This genome's genes are matched to them by orthology.
Only part of this genome's gene assignments is listed here.
Class: Metabolism > Carbohydrate metabolism

[Reactions]
- UDP-glucose <=> UDP-glucuronate. UDP-glucose + H2O + 2 NAD+ <=> UDP-glucuronate + 2 NADH + 2 H+ (R00286, EC 1.1.1.22). Catalysed by UDPglucose 6-dehydrogenase: DM40_1712, DM40_3814, DM40_3836.
- D-Xylulose <=> D-Xylulose 5-phosphate. ATP + D-Xylulose <=> ADP + D-Xylulose 5-phosphate (R01639, EC 2.7.1.17). Catalysed by xylulokinase: xylB (DM40_220), DM40_236, xylB (DM40_5780).
- D-Glucose 1-phosphate => UDP-glucose. UTP + D-Glucose 1-phosphate <=> Diphosphate + UDP-glucose (R00289, EC 2.7.7.9). Catalysed by UTP--glucose-1-phosphate uridylyltransferase: galU (DM40_2065), galU (DM40_3977), galU (DM40_5697).
- D-Xylose => D-Xylonolactone. D-Xylose + NAD+ <=> D-Xylonolactone + NADH + H+ (R01429, EC 1.1.1.175). Catalysed by D-xylose 1-dehydrogenase: DM40_1328.
- D-Xylonate <=> 2-Dehydro-3-deoxy-D-xylonate. D-Xylonate <=> 2-Dehydro-3-deoxy-D-xylonate + H2O (R02429, EC 4.2.1.82). Catalysed by xylonate dehydratase: DM40_5310.
- 2,5-Dioxopentanoate => 2-Oxoglutarate. 2,5-Dioxopentanoate + NADP+ + H2O <=> 2-Oxoglutarate + NADPH + H+ (R00264, EC 1.2.1.26). Catalysed by 2,5-dioxopentanoate dehydrogenase: DM40_3166, DM40_4176, DM40_5654.
- D-Xylose <=> D-Xylulose (R01432, EC 5.3.1.5). Catalysed by xylose isomerase: xylA (DM40_5779).
- D-Ribulose 5-phosphate <=> D-Xylulose 5-phosphate (R01529, EC 5.1.3.1). Catalysed by ribulose-phosphate 3-epimerase: rpe (DM40_1238).
- D-Ribulose <=> D-Ribulose 5-phosphate. ATP + D-Ribulose <=> ADP + D-Ribulose 5-phosphate (R01526, EC 2.7.1.16). Catalysed by ribulokinase: DM40_4783.
- D-Ribulose 1-phosphate <=> Glycerone phosphate + Glycolaldehyde (R12696, EC 4.1.2.17). Catalysed by L-fuculose-phosphate aldolase: DM40_3341.
- L-Ribulose <=> L-Ribulose 5-phosphate. ATP + L-Ribulose <=> ADP + L-Ribulose 5-phosphate (R02439, EC 2.7.1.16). Catalysed by ribulokinase: DM40_4783.
- D-Arabitol <=> D-Xylulose. D-Arabitol + NAD+ <=> D-Xylulose + NADH + H+ (R05604, EC 1.1.1.11). Catalysed by D-arabinitol 4-dehydrogenase: DM40_219.
